Glycerophospholipid metabolism in Methanoculleus marisnigri (strain ATCC 35101 / DSM 1498 / JR1)
Subsystem of Path2Models BMID000000141782, a genome-scale metabolic model of Methanoculleus marisnigri (strain ATCC 35101 / DSM 1498 / JR1). It holds 11 reactions and 12 genes.
The model assigns no subsystems; reactions are grouped by the KEGG pathway of their KEGG reaction, so a group may be only a fragment of its pathway. Arrows are two-way because the pipeline did not curate directions.

1. sn-Glycero-3-phosphoethanolamine glycerophosphohydrolase (MNXR2803_i), EC 3.1.4.2, 3.1.4.46
   H2O + sn-glycero-3-phosphoethanolamine zwitterion ⇌ H(+) + ethanolamine + sn-glycerol 3-phosphate(2-)  (intracellular)
   Genes: MEMAR_RS06665

2. sn-Glycerol-3-phosphate:NAD+ 2-oxidoreductase (MNXR2438_i), EC 1.1.1.261, 1.1.1.8, 1.1.1.94
   H(+) + NADH(2-) + glycerone phosphate ⇌ sn-glycerol 3-phosphate(2-) + NAD(+)  (intracellular)
   Genes: MEMAR_RS07840

3. sn-Glycerol-3-phosphate:NADP+ 2-oxidoreductase (MNXR2439_i), EC 1.1.1.261, 1.1.1.94
   H(+) + NADPH + glycerone phosphate ⇌ NADP(+) + sn-glycerol 3-phosphate(2-)  (intracellular)
   Genes: MEMAR_RS07840

4. sn-Glycero-3-phosphocholine glycerophosphohydrolase (MNXR2802_i), EC 3.1.4.2, 3.1.4.46
   H2O + L-alpha-glycerophosphocholine ⇌ H(+) + sn-glycerol 3-phosphate(2-) + choline  (intracellular)
   Genes: MEMAR_RS06665

5. CDP-diacylglycerol:sn-glycerol-3-phosphate 3-phosphatidyltransferase (MNXR1099_i), EC 2.7.8.5
   H(+) + CMP + 3-(3-sn-phosphatidyl)-sn-glycerol 1-phosphate ⇌ a CDP-diacylglycerol + sn-glycerol 3-phosphate(2-)  (intracellular)
   Genes: MEMAR_RS00840 or MEMAR_RS09385

6. CTP:phosphatidate cytidyltransferase (MNXR5890_i), EC 2.7.7.41
   H(+) + diphosphate(3-) + a CDP-diacylglycerol ⇌ H(+) + a 1,2-diacylglycerol-3-phosphate + CTP(3-)  (intracellular)
   Genes: MetaCyc_GH7L_534_MONOMER or MetaCyc_GH7L_1076_MONOMER

7. CTP:2,3-bis-O-(geranylgeranyl)-sn-glycerol-1-phosphate cytidylyltransferase (MNXR1091_i), EC 2.7.7.67
   H(+) + diphosphate(3-) + CDP-2,3-bis-O-(geranylgeranyl)-sn-glycerol ⇌ H(+) + 2,3-bis-O-(geranylgeranyl)glycerol 1-phosphate(2-) + CTP(3-)  (intracellular)

8. Geranylgeranyl diphosphate:sn-3-O-(geranylgeranyl)glycerol 1-phosphate geranylgeranyltransferase (MNXR57045_i), EC 2.5.1.42
   Geranylgeranyl diphosphate + sn-3-O-(geranylgeranyl)glycerol 1-phosphate(2-) ⇌ diphosphate(3-) + 2,3-bis-O-(geranylgeranyl)glycerol 1-phosphate(2-)  (intracellular)
   Genes: MetaCyc_GH7L_1731_MONOMER

9. Geranylgeranyl diphosphate:sn-glyceryl phosphate geranylgeranyltransferase (MNXR57044_i), EC 2.5.1.41
   diphosphate(3-) + sn-3-O-(geranylgeranyl)glycerol 1-phosphate(2-) ⇌ sn-glycerol 1-phosphate(2-) + Geranylgeranyl diphosphate  (intracellular)
   Genes: MetaCyc_GH7L_118_MONOMER or MetaCyc_GH7L_1731_MONOMER or MetaCyc_GH7L_1751_MONOMER or MetaCyc_GH7L_2471_MONOMER

10. sn-Glycerol-1-phosphate:NADP 2-oxidoreductase (MNXR6571_i), EC 1.1.1.261
   H(+) + NADPH + glycerone phosphate ⇌ sn-glycerol 1-phosphate(2-) + NADP(+)  (intracellular)
   Genes: MetaCyc_GH7L_2093_MONOMER

11. Phosphatidylglycerophosphate phosphohydrolase (MNXR56093_i), EC 3.1.3.27
   H2O + 3-(3-sn-phosphatidyl)-sn-glycerol 1-phosphate ⇌ sn-glycerol 3-phosphate(2-) + phosphate  (intracellular)
   Genes: MetaCyc_GH7L_748_MONOMER

Genes: MEMAR_RS06665, MEMAR_RS07840, MEMAR_RS00840, MEMAR_RS09385, MetaCyc_GH7L_2093_MONOMER, MetaCyc_GH7L_534_MONOMER, MetaCyc_GH7L_1076_MONOMER, MetaCyc_GH7L_748_MONOMER, MetaCyc_GH7L_1731_MONOMER, MetaCyc_GH7L_118_MONOMER, MetaCyc_GH7L_1751_MONOMER, MetaCyc_GH7L_2471_MONOMER